Biotin metabolism in Lactobacillus kefiranofaciens (strain ZW3)
Subsystem of Path2Models BMID000000140390, a genome-scale metabolic model of Lactobacillus kefiranofaciens (strain ZW3). It holds 10 reactions and 7 genes.
The model assigns no subsystems; reactions are grouped by the KEGG pathway of their KEGG reaction, so a group may be only a fragment of its pathway. Arrows are two-way because the pipeline did not curate directions.

reaction | equation | compartment | EC | gene rule | PMID
MNXR48741_i: Biotinyl-5'-AMP:apo-[carboxylase] ligase (AMP-forming) | H(+) + AMP + Holo-[carboxylase] <-> biotinyl-5'-AMP + Apo-[carboxylase] | intracellular | 6.3.4.10, 6.3.4.11, 6.3.4.15, 6.3.4.9 | WANG_1776 | -
MNXR934_i: biotin:CoA ligase (AMP-forming) | H(+) + ATP + biotin <-> diphosphate(3-) + biotinyl-5'-AMP | intracellular | 6.2.1.11, 6.3.4.10, 6.3.4.11, 6.3.4.15, 6.3.4.9 | WANG_1776 | -
MNXR61368_i: 3-hydroxyglutaryl-[acp]-methyl-ester:NADP+ oxidoreductase | H(+) + NADPH + 3-Ketoglutaryl-[acp] methyl ester <-> NADP(+) + 3-Hydroxyglutaryl-[acp] methyl ester | intracellular | 1.1.1.100 | WANG_0987 or WANG_1768 | -
MNXR61369_i: 3-hydroxyglutaryl-[acp]-methyl-ester hydro-lyase | H2O + Enoylglutaryl-[acp] methyl ester <-> 3-Hydroxyglutaryl-[acp] methyl ester | intracellular | 4.2.1.59 | WANG_1763 or WANG_1771 | -
MNXR61370_i: glutaryl-[acp]-methyl-ester:NADP+ oxidoreductase | H(+) + NADPH + Enoylglutaryl-[acp] methyl ester <-> NADP(+) + Glutaryl-[acp] methyl ester | intracellular | 1.3.1.10 | WANG_1775 | -
MNXR61371_i: glutaryl-[acp]-methyl-ester:malonyl-[acyl-carrier protein] C-acyltransferase (decarboxylating) | CO(2) + holo-[acyl-carrier protein] + 3-Ketopimeloyl-[acp] methyl ester <-> carboxyacetyl-[acyl-carrier protein] + Glutaryl-[acp] methyl ester | intracellular | 2.3.1.179, 2.3.1.41 | WANG_1769 | -
MNXR61367_i: malonyl-[acyl-carrier protein]-methyl-ester:malonyl-[acyl-carrier protein] C-acyltransferase | CO(2) + holo-[acyl-carrier protein] + 3-Ketoglutaryl-[acp] methyl ester <-> carboxyacetyl-[acyl-carrier protein] + Malonyl-[acp] methyl ester | intracellular | 2.3.1.179, 2.3.1.41 | WANG_1769 | -
MNXR61372_i: 3-hydroxypimeloyl-[acp]-methyl-ester:NADP+ oxidoreductase | H(+) + NADPH + 3-Ketopimeloyl-[acp] methyl ester <-> NADP(+) + 3-Hydroxypimeloyl-[acp] methyl ester | intracellular | 1.1.1.100 | WANG_0987 or WANG_1768 | -
MNXR61373_i: 3-hydroxypimeloyl-[acp]-methyl-ester hydro-lyase | H2O + Enoylpimeloyl-[acp] methyl ester <-> 3-Hydroxypimeloyl-[acp] methyl ester | intracellular | 4.2.1.59 | WANG_1763 or WANG_1771 | -
MNXR61374_i: pimelyl-[acyl-carrier protein]-methyl-ester:NADP+ oxidoreductase | H(+) + NADPH + Enoylpimeloyl-[acp] methyl ester <-> Pimelyl-[acyl-carrier protein] methyl ester + NADP(+) | intracellular | 1.3.1.10 | WANG_1775 | -

Genes: WANG_1776, WANG_0987, WANG_1768, WANG_1763, WANG_1771, WANG_1775, WANG_1769